One subsystem of Model Exported from COBRA Toolbox (emilpaulitz/PCM), a genome-scale metabolic model of an organism or community that the file does not name: 5926 reactions and 125 genes (part 173 of 225).

4710. photosystem II, EC 1.10.3.9
   2 H2O, water [chloroplast] + 4 H+, proton [chloroplast] + 4 Photon [chloroplast] + 2 Plastoquinone-9 [chloroplast] + 0.00847227 prot_G00024 [chloroplast] + 0.00585607 prot_G00137 [chloroplast] + 0.00852701 prot_G00232 [chloroplast] + 0.0043989 prot_G00284 [chloroplast] + 0.00411388 prot_G00503 [chloroplast] + 0.00354605 prot_G00579 [chloroplast] + 0.0105973 prot_G00800 [chloroplast] + 0.00334461 prot_G00816 [chloroplast] + 0.00747528 prot_G01199 [chloroplast] + 0.0266649 prot_G01619 [chloroplast] + 0.0033811 prot_G01636 [chloroplast] + 0.0118793 prot_G01706 [chloroplast] + 0.0170967 prot_G01731 [chloroplast] + 0.0144323 prot_P56761 [chloroplast] + 0.00342562 prot_P56779 [chloroplast] + 0.00150243 prot_P56781 [chloroplast] + 0.0025454 prot_P56782 [chloroplast] + 0.00239724 prot_P56790 [chloroplast] + 0.00163125 prot_P60129 [chloroplast] + 0.00139477 prot_P61839 [chloroplast] + 0.00161446 prot_P62095 [chloroplast] + 0.00152104 prot_P62100 [chloroplast] + 0.00138054 prot_P62109 [chloroplast] + 0.00172321 prot_P62113 [chloroplast] -> O2, oxygen [chloroplast] + 4 H+, proton [thylakoidLumen] + 2 Plastoquinol-9 [chloroplast]
   Genes: ATTanz_1_CG10190 and ATTanz_1_CG10500 and ATTanz_1_CG11040 and ATTanz_1_CG11450 and ATTanz_1_1G15490 and ATTanz_1_1G42390 and ATTanz_1_1G59910 and ATTanz_1_1G70640 and ATTanz_1_2G14190 and ATTanz_1_2G29960 and ATTanz_1_3G30260 and ATTanz_1_3G46540 and ATTanz_1_4G14150 and AtCg00070 and AtCg00080 and AtCg00220 and AtCg00270 and AtCg00300 and AtCg00550 and AtCg00560 and AtCg00570 and AtCg00580 and AtCg00690 and AtCg00700
   KEGG R09503; MetaNetX MNXR112923

4711. photosystem II, EC 1.10.3.9
   2 H2O, water [chloroplast] + 4 H+, proton [chloroplast] + 4 Photon [chloroplast] + 2 Plastoquinone-9 [chloroplast] + 0.00847227 prot_G00024 [chloroplast] + 0.00585607 prot_G00137 [chloroplast] + 0.00852701 prot_G00232 [chloroplast] + 0.0043989 prot_G00284 [chloroplast] + 0.00411388 prot_G00503 [chloroplast] + 0.00354605 prot_G00579 [chloroplast] + 0.0105973 prot_G00800 [chloroplast] + 0.00334461 prot_G00816 [chloroplast] + 0.00747528 prot_G01199 [chloroplast] + 0.0170967 prot_G01601 [chloroplast] + 0.0266649 prot_G01619 [chloroplast] + 0.0118793 prot_G01706 [chloroplast] + 0.0033811 prot_G01722 [chloroplast] + 0.0144323 prot_P56761 [chloroplast] + 0.00342562 prot_P56779 [chloroplast] + 0.00150243 prot_P56781 [chloroplast] + 0.0025454 prot_P56782 [chloroplast] + 0.00239724 prot_P56790 [chloroplast] + 0.00163125 prot_P60129 [chloroplast] + 0.00139477 prot_P61839 [chloroplast] + 0.00161446 prot_P62095 [chloroplast] + 0.00152104 prot_P62100 [chloroplast] + 0.00138054 prot_P62109 [chloroplast] + 0.00172321 prot_P62113 [chloroplast] -> O2, oxygen [chloroplast] + 4 H+, proton [thylakoidLumen] + 2 Plastoquinol-9 [chloroplast]
   Genes: ATTanz_1_CG10190 and ATTanz_1_CG10500 and ATTanz_1_CG11030 and ATTanz_1_CG11460 and ATTanz_1_1G15490 and ATTanz_1_1G42390 and ATTanz_1_1G59910 and ATTanz_1_1G70640 and ATTanz_1_2G14190 and ATTanz_1_2G29960 and ATTanz_1_3G30260 and ATTanz_1_3G46540 and ATTanz_1_4G14150 and AtCg00070 and AtCg00080 and AtCg00220 and AtCg00270 and AtCg00300 and AtCg00550 and AtCg00560 and AtCg00570 and AtCg00580 and AtCg00690 and AtCg00700
   KEGG R09503; MetaNetX MNXR112923

4712. photosystem II, EC 1.10.3.9
   2 H2O, water [chloroplast] + 4 H+, proton [chloroplast] + 4 Photon [chloroplast] + 2 Plastoquinone-9 [chloroplast] + 0.00847227 prot_G00024 [chloroplast] + 0.00585607 prot_G00137 [chloroplast] + 0.00852701 prot_G00232 [chloroplast] + 0.0043989 prot_G00284 [chloroplast] + 0.00411388 prot_G00503 [chloroplast] + 0.00354605 prot_G00579 [chloroplast] + 0.0105973 prot_G00800 [chloroplast] + 0.00334461 prot_G00816 [chloroplast] + 0.00747528 prot_G01199 [chloroplast] + 0.0170967 prot_G01601 [chloroplast] + 0.0033811 prot_G01684 [chloroplast] + 0.0266649 prot_G01698 [chloroplast] + 0.0118793 prot_G01726 [chloroplast] + 0.0144323 prot_P56761 [chloroplast] + 0.00342562 prot_P56779 [chloroplast] + 0.00150243 prot_P56781 [chloroplast] + 0.0025454 prot_P56782 [chloroplast] + 0.00239724 prot_P56790 [chloroplast] + 0.00163125 prot_P60129 [chloroplast] + 0.00139477 prot_P61839 [chloroplast] + 0.00161446 prot_P62095 [chloroplast] + 0.00152104 prot_P62100 [chloroplast] + 0.00138054 prot_P62109 [chloroplast] + 0.00172321 prot_P62113 [chloroplast] -> O2, oxygen [chloroplast] + 4 H+, proton [thylakoidLumen] + 2 Plastoquinol-9 [chloroplast]
   Genes: ATTanz_1_CG10040 and ATTanz_1_CG10540 and ATTanz_1_CG11030 and ATTanz_1_CG11570 and ATTanz_1_1G15490 and ATTanz_1_1G42390 and ATTanz_1_1G59910 and ATTanz_1_1G70640 and ATTanz_1_2G14190 and ATTanz_1_2G29960 and ATTanz_1_3G30260 and ATTanz_1_3G46540 and ATTanz_1_4G14150 and AtCg00070 and AtCg00080 and AtCg00220 and AtCg00270 and AtCg00300 and AtCg00550 and AtCg00560 and AtCg00570 and AtCg00580 and AtCg00690 and AtCg00700
   KEGG R09503; MetaNetX MNXR112923

4713. photosystem II, EC 1.10.3.9
   2 H2O, water [chloroplast] + 4 H+, proton [chloroplast] + 4 Photon [chloroplast] + 2 Plastoquinone-9 [chloroplast] + 0.00847227 prot_G00024 [chloroplast] + 0.00585607 prot_G00137 [chloroplast] + 0.00852701 prot_G00232 [chloroplast] + 0.0043989 prot_G00284 [chloroplast] + 0.00411388 prot_G00503 [chloroplast] + 0.00354605 prot_G00579 [chloroplast] + 0.00334461 prot_G00816 [chloroplast] + 0.00721216 prot_G01079 [chloroplast] + 0.0106338 prot_G01365 [chloroplast] + 0.0106965 prot_G01588 [chloroplast] + 0.0266649 prot_G01619 [chloroplast] + 0.0033811 prot_G01740 [chloroplast] + 0.0167511 prot_G01767 [chloroplast] + 0.0144323 prot_P56761 [chloroplast] + 0.00342562 prot_P56779 [chloroplast] + 0.00150243 prot_P56781 [chloroplast] + 0.0025454 prot_P56782 [chloroplast] + 0.00239724 prot_P56790 [chloroplast] + 0.00163125 prot_P60129 [chloroplast] + 0.00139477 prot_P61839 [chloroplast] + 0.00161446 prot_P62095 [chloroplast] + 0.00152104 prot_P62100 [chloroplast] + 0.00138054 prot_P62109 [chloroplast] + 0.00172321 prot_P62113 [chloroplast] -> O2, oxygen [chloroplast] + 4 H+, proton [thylakoidLumen] + 2 Plastoquinol-9 [chloroplast]
   Genes: ATTanz_1_CG10360 and ATTanz_1_CG10500 and ATTanz_1_CG11160 and ATTanz_1_CG11350 and ATTanz_1_1G15490 and ATTanz_1_1G42390 and ATTanz_1_1G59910 and ATTanz_1_1G70640 and ATTanz_1_2G14190 and ATTanz_1_2G29960 and ATTanz_1_3G30260 and ATTanz_1_4G28350 and ATTanz_1_5G66040 and AtCg00070 and AtCg00080 and AtCg00220 and AtCg00270 and AtCg00300 and AtCg00550 and AtCg00560 and AtCg00570 and AtCg00580 and AtCg00690 and AtCg00700
   KEGG R09503; MetaNetX MNXR112923

4714. photosystem II, EC 1.10.3.9
   2 H2O, water [chloroplast] + 4 H+, proton [chloroplast] + 4 Photon [chloroplast] + 2 Plastoquinone-9 [chloroplast] + 0.00847227 prot_G00024 [chloroplast] + 0.00585607 prot_G00137 [chloroplast] + 0.00852701 prot_G00232 [chloroplast] + 0.0043989 prot_G00284 [chloroplast] + 0.00411388 prot_G00503 [chloroplast] + 0.00354605 prot_G00579 [chloroplast] + 0.0105973 prot_G00800 [chloroplast] + 0.00334461 prot_G00816 [chloroplast] + 0.00747528 prot_G01199 [chloroplast] + 0.0118793 prot_G01726 [chloroplast] + 0.0033811 prot_G01765 [chloroplast] + 0.0167511 prot_G01767 [chloroplast] + 0.014829 prot_G01779 [chloroplast] + 0.0144323 prot_P56761 [chloroplast] + 0.00342562 prot_P56779 [chloroplast] + 0.00150243 prot_P56781 [chloroplast] + 0.0025454 prot_P56782 [chloroplast] + 0.00239724 prot_P56790 [chloroplast] + 0.00163125 prot_P60129 [chloroplast] + 0.00139477 prot_P61839 [chloroplast] + 0.00161446 prot_P62095 [chloroplast] + 0.00152104 prot_P62100 [chloroplast] + 0.00138054 prot_P62109 [chloroplast] + 0.00172321 prot_P62113 [chloroplast] -> O2, oxygen [chloroplast] + 4 H+, proton [thylakoidLumen] + 2 Plastoquinol-9 [chloroplast]
   Genes: ATTanz_1_CG10040 and ATTanz_1_CG10430 and ATTanz_1_CG11350 and ATTanz_1_CG11360 and ATTanz_1_1G15490 and ATTanz_1_1G42390 and ATTanz_1_1G59910 and ATTanz_1_1G70640 and ATTanz_1_2G14190 and ATTanz_1_2G29960 and ATTanz_1_3G30260 and ATTanz_1_3G46540 and ATTanz_1_4G14150 and AtCg00070 and AtCg00080 and AtCg00220 and AtCg00270 and AtCg00300 and AtCg00550 and AtCg00560 and AtCg00570 and AtCg00580 and AtCg00690 and AtCg00700
   KEGG R09503; MetaNetX MNXR112923

4715. photosystem II, EC 1.10.3.9
   2 H2O, water [chloroplast] + 4 H+, proton [chloroplast] + 4 Photon [chloroplast] + 2 Plastoquinone-9 [chloroplast] + 0.00847227 prot_G00024 [chloroplast] + 0.00585607 prot_G00137 [chloroplast] + 0.00852701 prot_G00232 [chloroplast] + 0.0043989 prot_G00284 [chloroplast] + 0.00411388 prot_G00503 [chloroplast] + 0.00354605 prot_G00579 [chloroplast] + 0.0105973 prot_G00800 [chloroplast] + 0.00334461 prot_G00816 [chloroplast] + 0.00747528 prot_G01199 [chloroplast] + 0.0033811 prot_G01664 [chloroplast] + 0.0118793 prot_G01726 [chloroplast] + 0.0170967 prot_G01731 [chloroplast] + 0.014829 prot_G01779 [chloroplast] + 0.0144323 prot_P56761 [chloroplast] + 0.00342562 prot_P56779 [chloroplast] + 0.00150243 prot_P56781 [chloroplast] + 0.0025454 prot_P56782 [chloroplast] + 0.00239724 prot_P56790 [chloroplast] + 0.00163125 prot_P60129 [chloroplast] + 0.00139477 prot_P61839 [chloroplast] + 0.00161446 prot_P62095 [chloroplast] + 0.00152104 prot_P62100 [chloroplast] + 0.00138054 prot_P62109 [chloroplast] + 0.00172321 prot_P62113 [chloroplast] -> O2, oxygen [chloroplast] + 4 H+, proton [thylakoidLumen] + 2 Plastoquinol-9 [chloroplast]
   Genes: ATTanz_1_CG10040 and ATTanz_1_CG10430 and ATTanz_1_CG11260 and ATTanz_1_CG11450 and ATTanz_1_1G15490 and ATTanz_1_1G42390 and ATTanz_1_1G59910 and ATTanz_1_1G70640 and ATTanz_1_2G14190 and ATTanz_1_2G29960 and ATTanz_1_3G30260 and ATTanz_1_3G46540 and ATTanz_1_4G14150 and AtCg00070 and AtCg00080 and AtCg00220 and AtCg00270 and AtCg00300 and AtCg00550 and AtCg00560 and AtCg00570 and AtCg00580 and AtCg00690 and AtCg00700
   KEGG R09503; MetaNetX MNXR112923

4716. photosystem II, EC 1.10.3.9
   2 H2O, water [chloroplast] + 4 H+, proton [chloroplast] + 4 Photon [chloroplast] + 2 Plastoquinone-9 [chloroplast] + 0.00847227 prot_G00024 [chloroplast] + 0.00585607 prot_G00137 [chloroplast] + 0.00852701 prot_G00232 [chloroplast] + 0.0043989 prot_G00284 [chloroplast] + 0.00411388 prot_G00503 [chloroplast] + 0.00354605 prot_G00579 [chloroplast] + 0.0105973 prot_G00800 [chloroplast] + 0.00334461 prot_G00816 [chloroplast] + 0.00747528 prot_G01199 [chloroplast] + 0.0170967 prot_G01673 [chloroplast] + 0.0033811 prot_G01722 [chloroplast] + 0.0118793 prot_G01726 [chloroplast] + 0.014829 prot_G01779 [chloroplast] + 0.0144323 prot_P56761 [chloroplast] + 0.00342562 prot_P56779 [chloroplast] + 0.00150243 prot_P56781 [chloroplast] + 0.0025454 prot_P56782 [chloroplast] + 0.00239724 prot_P56790 [chloroplast] + 0.00163125 prot_P60129 [chloroplast] + 0.00139477 prot_P61839 [chloroplast] + 0.00161446 prot_P62095 [chloroplast] + 0.00152104 prot_P62100 [chloroplast] + 0.00138054 prot_P62109 [chloroplast] + 0.00172321 prot_P62113 [chloroplast] -> O2, oxygen [chloroplast] + 4 H+, proton [thylakoidLumen] + 2 Plastoquinol-9 [chloroplast]
   Genes: ATTanz_1_CG10040 and ATTanz_1_CG10430 and ATTanz_1_CG11250 and ATTanz_1_CG11460 and ATTanz_1_1G15490 and ATTanz_1_1G42390 and ATTanz_1_1G59910 and ATTanz_1_1G70640 and ATTanz_1_2G14190 and ATTanz_1_2G29960 and ATTanz_1_3G30260 and ATTanz_1_3G46540 and ATTanz_1_4G14150 and AtCg00070 and AtCg00080 and AtCg00220 and AtCg00270 and AtCg00300 and AtCg00550 and AtCg00560 and AtCg00570 and AtCg00580 and AtCg00690 and AtCg00700
   KEGG R09503; MetaNetX MNXR112923

4717. photosystem II, EC 1.10.3.9
   2 H2O, water [chloroplast] + 4 H+, proton [chloroplast] + 4 Photon [chloroplast] + 2 Plastoquinone-9 [chloroplast] + 0.00847227 prot_G00024 [chloroplast] + 0.00585607 prot_G00137 [chloroplast] + 0.00852701 prot_G00232 [chloroplast] + 0.0043989 prot_G00284 [chloroplast] + 0.00411388 prot_G00503 [chloroplast] + 0.00354605 prot_G00579 [chloroplast] + 0.0105973 prot_G00800 [chloroplast] + 0.00334461 prot_G00816 [chloroplast] + 0.00747528 prot_G01199 [chloroplast] + 0.0106965 prot_G01588 [chloroplast] + 0.0266649 prot_G01619 [chloroplast] + 0.0170967 prot_G01717 [chloroplast] + 0.0033811 prot_G01740 [chloroplast] + 0.0144323 prot_P56761 [chloroplast] + 0.00342562 prot_P56779 [chloroplast] + 0.00150243 prot_P56781 [chloroplast] + 0.0025454 prot_P56782 [chloroplast] + 0.00239724 prot_P56790 [chloroplast] + 0.00163125 prot_P60129 [chloroplast] + 0.00139477 prot_P61839 [chloroplast] + 0.00161446 prot_P62095 [chloroplast] + 0.00152104 prot_P62100 [chloroplast] + 0.00138054 prot_P62109 [chloroplast] + 0.00172321 prot_P62113 [chloroplast] -> O2, oxygen [chloroplast] + 4 H+, proton [thylakoidLumen] + 2 Plastoquinol-9 [chloroplast]
   Genes: ATTanz_1_CG10360 and ATTanz_1_CG10500 and ATTanz_1_CG11150 and ATTanz_1_CG11160 and ATTanz_1_1G15490 and ATTanz_1_1G42390 and ATTanz_1_1G59910 and ATTanz_1_1G70640 and ATTanz_1_2G14190 and ATTanz_1_2G29960 and ATTanz_1_3G30260 and ATTanz_1_3G46540 and ATTanz_1_4G14150 and AtCg00070 and AtCg00080 and AtCg00220 and AtCg00270 and AtCg00300 and AtCg00550 and AtCg00560 and AtCg00570 and AtCg00580 and AtCg00690 and AtCg00700
   KEGG R09503; MetaNetX MNXR112923

4718. photosystem II, EC 1.10.3.9
   2 H2O, water [chloroplast] + 4 H+, proton [chloroplast] + 4 Photon [chloroplast] + 2 Plastoquinone-9 [chloroplast] + 0.00847227 prot_G00024 [chloroplast] + 0.00585607 prot_G00137 [chloroplast] + 0.00852701 prot_G00232 [chloroplast] + 0.0043989 prot_G00284 [chloroplast] + 0.00411388 prot_G00503 [chloroplast] + 0.00354605 prot_G00579 [chloroplast] + 0.0105973 prot_G00800 [chloroplast] + 0.00334461 prot_G00816 [chloroplast] + 0.00747528 prot_G01199 [chloroplast] + 0.0033811 prot_G01636 [chloroplast] + 0.0266649 prot_G01696 [chloroplast] + 0.0118793 prot_G01706 [chloroplast] + 0.0167511 prot_G01767 [chloroplast] + 0.0144323 prot_P56761 [chloroplast] + 0.00342562 prot_P56779 [chloroplast] + 0.00150243 prot_P56781 [chloroplast] + 0.0025454 prot_P56782 [chloroplast] + 0.00239724 prot_P56790 [chloroplast] + 0.00163125 prot_P60129 [chloroplast] + 0.00139477 prot_P61839 [chloroplast] + 0.00161446 prot_P62095 [chloroplast] + 0.00152104 prot_P62100 [chloroplast] + 0.00138054 prot_P62109 [chloroplast] + 0.00172321 prot_P62113 [chloroplast] -> O2, oxygen [chloroplast] + 4 H+, proton [thylakoidLumen] + 2 Plastoquinol-9 [chloroplast]
   Genes: ATTanz_1_CG10190 and ATTanz_1_CG10590 and ATTanz_1_CG11040 and ATTanz_1_CG11350 and ATTanz_1_1G15490 and ATTanz_1_1G42390 and ATTanz_1_1G59910 and ATTanz_1_1G70640 and ATTanz_1_2G14190 and ATTanz_1_2G29960 and ATTanz_1_3G30260 and ATTanz_1_3G46540 and ATTanz_1_4G14150 and AtCg00070 and AtCg00080 and AtCg00220 and AtCg00270 and AtCg00300 and AtCg00550 and AtCg00560 and AtCg00570 and AtCg00580 and AtCg00690 and AtCg00700
   KEGG R09503; MetaNetX MNXR112923

4719. photosystem II, EC 1.10.3.9
   2 H2O, water [chloroplast] + 4 H+, proton [chloroplast] + 4 Photon [chloroplast] + 2 Plastoquinone-9 [chloroplast] + 0.00847227 prot_G00024 [chloroplast] + 0.00585607 prot_G00137 [chloroplast] + 0.00852701 prot_G00232 [chloroplast] + 0.0043989 prot_G00284 [chloroplast] + 0.00411388 prot_G00503 [chloroplast] + 0.00354605 prot_G00579 [chloroplast] + 0.0105973 prot_G00800 [chloroplast] + 0.00334461 prot_G00816 [chloroplast] + 0.00747528 prot_G01199 [chloroplast] + 0.0170967 prot_G01601 [chloroplast] + 0.0266649 prot_G01696 [chloroplast] + 0.0118793 prot_G01706 [chloroplast] + 0.0033811 prot_G01765 [chloroplast] + 0.0144323 prot_P56761 [chloroplast] + 0.00342562 prot_P56779 [chloroplast] + 0.00150243 prot_P56781 [chloroplast] + 0.0025454 prot_P56782 [chloroplast] + 0.00239724 prot_P56790 [chloroplast] + 0.00163125 prot_P60129 [chloroplast] + 0.00139477 prot_P61839 [chloroplast] + 0.00161446 prot_P62095 [chloroplast] + 0.00152104 prot_P62100 [chloroplast] + 0.00138054 prot_P62109 [chloroplast] + 0.00172321 prot_P62113 [chloroplast] -> O2, oxygen [chloroplast] + 4 H+, proton [thylakoidLumen] + 2 Plastoquinol-9 [chloroplast]
   Genes: ATTanz_1_CG10190 and ATTanz_1_CG10590 and ATTanz_1_CG11030 and ATTanz_1_CG11360 and ATTanz_1_1G15490 and ATTanz_1_1G42390 and ATTanz_1_1G59910 and ATTanz_1_1G70640 and ATTanz_1_2G14190 and ATTanz_1_2G29960 and ATTanz_1_3G30260 and ATTanz_1_3G46540 and ATTanz_1_4G14150 and AtCg00070 and AtCg00080 and AtCg00220 and AtCg00270 and AtCg00300 and AtCg00550 and AtCg00560 and AtCg00570 and AtCg00580 and AtCg00690 and AtCg00700
   KEGG R09503; MetaNetX MNXR112923

4720. photosystem II, EC 1.10.3.9
   2 H2O, water [chloroplast] + 4 H+, proton [chloroplast] + 4 Photon [chloroplast] + 2 Plastoquinone-9 [chloroplast] + 0.00847227 prot_G00024 [chloroplast] + 0.00585607 prot_G00137 [chloroplast] + 0.00852701 prot_G00232 [chloroplast] + 0.0043989 prot_G00284 [chloroplast] + 0.00411388 prot_G00503 [chloroplast] + 0.00354605 prot_G00579 [chloroplast] + 0.0105973 prot_G00800 [chloroplast] + 0.00334461 prot_G00816 [chloroplast] + 0.00747528 prot_G01199 [chloroplast] + 0.0033811 prot_G01568 [chloroplast] + 0.0266649 prot_G01696 [chloroplast] + 0.0118793 prot_G01706 [chloroplast] + 0.0170967 prot_G01731 [chloroplast] + 0.0144323 prot_P56761 [chloroplast] + 0.00342562 prot_P56779 [chloroplast] + 0.00150243 prot_P56781 [chloroplast] + 0.0025454 prot_P56782 [chloroplast] + 0.00239724 prot_P56790 [chloroplast] + 0.00163125 prot_P60129 [chloroplast] + 0.00139477 prot_P61839 [chloroplast] + 0.00161446 prot_P62095 [chloroplast] + 0.00152104 prot_P62100 [chloroplast] + 0.00138054 prot_P62109 [chloroplast] + 0.00172321 prot_P62113 [chloroplast] -> O2, oxygen [chloroplast] + 4 H+, proton [thylakoidLumen] + 2 Plastoquinol-9 [chloroplast]
   Genes: ATTanz_1_CG10190 and ATTanz_1_CG10590 and ATTanz_1_CG10940 and ATTanz_1_CG11450 and ATTanz_1_1G15490 and ATTanz_1_1G42390 and ATTanz_1_1G59910 and ATTanz_1_1G70640 and ATTanz_1_2G14190 and ATTanz_1_2G29960 and ATTanz_1_3G30260 and ATTanz_1_3G46540 and ATTanz_1_4G14150 and AtCg00070 and AtCg00080 and AtCg00220 and AtCg00270 and AtCg00300 and AtCg00550 and AtCg00560 and AtCg00570 and AtCg00580 and AtCg00690 and AtCg00700
   KEGG R09503; MetaNetX MNXR112923

4721. photosystem II, EC 1.10.3.9
   2 H2O, water [chloroplast] + 4 H+, proton [chloroplast] + 4 Photon [chloroplast] + 2 Plastoquinone-9 [chloroplast] + 0.00847227 prot_G00024 [chloroplast] + 0.00585607 prot_G00137 [chloroplast] + 0.00852701 prot_G00232 [chloroplast] + 0.0043989 prot_G00284 [chloroplast] + 0.00411388 prot_G00503 [chloroplast] + 0.00354605 prot_G00579 [chloroplast] + 0.0105973 prot_G00800 [chloroplast] + 0.00334461 prot_G00816 [chloroplast] + 0.00747528 prot_G01199 [chloroplast] + 0.0170967 prot_G01639 [chloroplast] + 0.0266649 prot_G01696 [chloroplast] + 0.0118793 prot_G01706 [chloroplast] + 0.0033811 prot_G01722 [chloroplast] + 0.0144323 prot_P56761 [chloroplast] + 0.00342562 prot_P56779 [chloroplast] + 0.00150243 prot_P56781 [chloroplast] + 0.0025454 prot_P56782 [chloroplast] + 0.00239724 prot_P56790 [chloroplast] + 0.00163125 prot_P60129 [chloroplast] + 0.00139477 prot_P61839 [chloroplast] + 0.00161446 prot_P62095 [chloroplast] + 0.00152104 prot_P62100 [chloroplast] + 0.00138054 prot_P62109 [chloroplast] + 0.00172321 prot_P62113 [chloroplast] -> O2, oxygen [chloroplast] + 4 H+, proton [thylakoidLumen] + 2 Plastoquinol-9 [chloroplast]
   Genes: ATTanz_1_CG10190 and ATTanz_1_CG10590 and ATTanz_1_CG10930 and ATTanz_1_CG11460 and ATTanz_1_1G15490 and ATTanz_1_1G42390 and ATTanz_1_1G59910 and ATTanz_1_1G70640 and ATTanz_1_2G14190 and ATTanz_1_2G29960 and ATTanz_1_3G30260 and ATTanz_1_3G46540 and ATTanz_1_4G14150 and AtCg00070 and AtCg00080 and AtCg00220 and AtCg00270 and AtCg00300 and AtCg00550 and AtCg00560 and AtCg00570 and AtCg00580 and AtCg00690 and AtCg00700
   KEGG R09503; MetaNetX MNXR112923

4722. photosystem II, EC 1.10.3.9
   2 H2O, water [chloroplast] + 4 H+, proton [chloroplast] + 4 Photon [chloroplast] + 2 Plastoquinone-9 [chloroplast] + 0.00847227 prot_G00024 [chloroplast] + 0.00585607 prot_G00137 [chloroplast] + 0.00852701 prot_G00232 [chloroplast] + 0.0043989 prot_G00284 [chloroplast] + 0.00411388 prot_G00503 [chloroplast] + 0.00354605 prot_G00579 [chloroplast] + 0.0105973 prot_G00800 [chloroplast] + 0.00334461 prot_G00816 [chloroplast] + 0.00747528 prot_G01199 [chloroplast] + 0.0162694 prot_G01576 [chloroplast] + 0.0106965 prot_G01588 [chloroplast] + 0.0266649 prot_G01619 [chloroplast] + 0.0033811 prot_G01684 [chloroplast] + 0.0144323 prot_P56761 [chloroplast] + 0.00342562 prot_P56779 [chloroplast] + 0.00150243 prot_P56781 [chloroplast] + 0.0025454 prot_P56782 [chloroplast] + 0.00239724 prot_P56790 [chloroplast] + 0.00163125 prot_P60129 [chloroplast] + 0.00139477 prot_P61839 [chloroplast] + 0.00161446 prot_P62095 [chloroplast] + 0.00152104 prot_P62100 [chloroplast] + 0.00138054 prot_P62109 [chloroplast] + 0.00172321 prot_P62113 [chloroplast] -> O2, oxygen [chloroplast] + 4 H+, proton [thylakoidLumen] + 2 Plastoquinol-9 [chloroplast]
   Genes: ATTanz_1_CG10360 and ATTanz_1_CG10500 and ATTanz_1_CG10730 and ATTanz_1_CG11570 and ATTanz_1_1G15490 and ATTanz_1_1G42390 and ATTanz_1_1G59910 and ATTanz_1_1G70640 and ATTanz_1_2G14190 and ATTanz_1_2G29960 and ATTanz_1_3G30260 and ATTanz_1_3G46540 and ATTanz_1_4G14150 and AtCg00070 and AtCg00080 and AtCg00220 and AtCg00270 and AtCg00300 and AtCg00550 and AtCg00560 and AtCg00570 and AtCg00580 and AtCg00690 and AtCg00700
   KEGG R09503; MetaNetX MNXR112923

4723. photosystem II, EC 1.10.3.9
   2 H2O, water [chloroplast] + 4 H+, proton [chloroplast] + 4 Photon [chloroplast] + 2 Plastoquinone-9 [chloroplast] + 0.00847227 prot_G00024 [chloroplast] + 0.00585607 prot_G00137 [chloroplast] + 0.00852701 prot_G00232 [chloroplast] + 0.0043989 prot_G00284 [chloroplast] + 0.00411388 prot_G00503 [chloroplast] + 0.00354605 prot_G00579 [chloroplast] + 0.0105973 prot_G00800 [chloroplast] + 0.00334461 prot_G00816 [chloroplast] + 0.00747528 prot_G01199 [chloroplast] + 0.0118793 prot_G01575 [chloroplast] + 0.0033811 prot_G01664 [chloroplast] + 0.0170967 prot_G01673 [chloroplast] + 0.0266649 prot_G01698 [chloroplast] + 0.0144323 prot_P56761 [chloroplast] + 0.00342562 prot_P56779 [chloroplast] + 0.00150243 prot_P56781 [chloroplast] + 0.0025454 prot_P56782 [chloroplast] + 0.00239724 prot_P56790 [chloroplast] + 0.00163125 prot_P60129 [chloroplast] + 0.00139477 prot_P61839 [chloroplast] + 0.00161446 prot_P62095 [chloroplast] + 0.00152104 prot_P62100 [chloroplast] + 0.00138054 prot_P62109 [chloroplast] + 0.00172321 prot_P62113 [chloroplast] -> O2, oxygen [chloroplast] + 4 H+, proton [thylakoidLumen] + 2 Plastoquinol-9 [chloroplast]
   Genes: ATTanz_1_CG10110 and ATTanz_1_CG10540 and ATTanz_1_CG11250 and ATTanz_1_CG11260 and ATTanz_1_1G15490 and ATTanz_1_1G42390 and ATTanz_1_1G59910 and ATTanz_1_1G70640 and ATTanz_1_2G14190 and ATTanz_1_2G29960 and ATTanz_1_3G30260 and ATTanz_1_3G46540 and ATTanz_1_4G14150 and AtCg00070 and AtCg00080 and AtCg00220 and AtCg00270 and AtCg00300 and AtCg00550 and AtCg00560 and AtCg00570 and AtCg00580 and AtCg00690 and AtCg00700
   KEGG R09503; MetaNetX MNXR112923

4724. photosystem II, EC 1.10.3.9
   2 H2O, water [chloroplast] + 4 H+, proton [chloroplast] + 4 Photon [chloroplast] + 2 Plastoquinone-9 [chloroplast] + 0.00847227 prot_G00024 [chloroplast] + 0.00585607 prot_G00137 [chloroplast] + 0.00852701 prot_G00232 [chloroplast] + 0.0043989 prot_G00284 [chloroplast] + 0.00411388 prot_G00503 [chloroplast] + 0.00354605 prot_G00579 [chloroplast] + 0.00334461 prot_G00816 [chloroplast] + 0.00721216 prot_G01079 [chloroplast] + 0.0106338 prot_G01365 [chloroplast] + 0.0106965 prot_G01588 [chloroplast] + 0.0266649 prot_G01619 [chloroplast] + 0.0170967 prot_G01717 [chloroplast] + 0.0033811 prot_G01765 [chloroplast] + 0.0144323 prot_P56761 [chloroplast] + 0.00342562 prot_P56779 [chloroplast] + 0.00150243 prot_P56781 [chloroplast] + 0.0025454 prot_P56782 [chloroplast] + 0.00239724 prot_P56790 [chloroplast] + 0.00163125 prot_P60129 [chloroplast] + 0.00139477 prot_P61839 [chloroplast] + 0.00161446 prot_P62095 [chloroplast] + 0.00152104 prot_P62100 [chloroplast] + 0.00138054 prot_P62109 [chloroplast] + 0.00172321 prot_P62113 [chloroplast] -> O2, oxygen [chloroplast] + 4 H+, proton [thylakoidLumen] + 2 Plastoquinol-9 [chloroplast]
   Genes: ATTanz_1_CG10360 and ATTanz_1_CG10500 and ATTanz_1_CG11150 and ATTanz_1_CG11360 and ATTanz_1_1G15490 and ATTanz_1_1G42390 and ATTanz_1_1G59910 and ATTanz_1_1G70640 and ATTanz_1_2G14190 and ATTanz_1_2G29960 and ATTanz_1_3G30260 and ATTanz_1_4G28350 and ATTanz_1_5G66040 and AtCg00070 and AtCg00080 and AtCg00220 and AtCg00270 and AtCg00300 and AtCg00550 and AtCg00560 and AtCg00570 and AtCg00580 and AtCg00690 and AtCg00700
   KEGG R09503; MetaNetX MNXR112923

4725. photosystem II, EC 1.10.3.9
   2 H2O, water [chloroplast] + 4 H+, proton [chloroplast] + 4 Photon [chloroplast] + 2 Plastoquinone-9 [chloroplast] + 0.00847227 prot_G00024 [chloroplast] + 0.00585607 prot_G00137 [chloroplast] + 0.00852701 prot_G00232 [chloroplast] + 0.0043989 prot_G00284 [chloroplast] + 0.00411388 prot_G00503 [chloroplast] + 0.00354605 prot_G00579 [chloroplast] + 0.0105973 prot_G00800 [chloroplast] + 0.00334461 prot_G00816 [chloroplast] + 0.00747528 prot_G01199 [chloroplast] + 0.0118793 prot_G01575 [chloroplast] + 0.0266649 prot_G01698 [chloroplast] + 0.0033811 prot_G01740 [chloroplast] + 0.0167511 prot_G01767 [chloroplast] + 0.0144323 prot_P56761 [chloroplast] + 0.00342562 prot_P56779 [chloroplast] + 0.00150243 prot_P56781 [chloroplast] + 0.0025454 prot_P56782 [chloroplast] + 0.00239724 prot_P56790 [chloroplast] + 0.00163125 prot_P60129 [chloroplast] + 0.00139477 prot_P61839 [chloroplast] + 0.00161446 prot_P62095 [chloroplast] + 0.00152104 prot_P62100 [chloroplast] + 0.00138054 prot_P62109 [chloroplast] + 0.00172321 prot_P62113 [chloroplast] -> O2, oxygen [chloroplast] + 4 H+, proton [thylakoidLumen] + 2 Plastoquinol-9 [chloroplast]
   Genes: ATTanz_1_CG10110 and ATTanz_1_CG10540 and ATTanz_1_CG11160 and ATTanz_1_CG11350 and ATTanz_1_1G15490 and ATTanz_1_1G42390 and ATTanz_1_1G59910 and ATTanz_1_1G70640 and ATTanz_1_2G14190 and ATTanz_1_2G29960 and ATTanz_1_3G30260 and ATTanz_1_3G46540 and ATTanz_1_4G14150 and AtCg00070 and AtCg00080 and AtCg00220 and AtCg00270 and AtCg00300 and AtCg00550 and AtCg00560 and AtCg00570 and AtCg00580 and AtCg00690 and AtCg00700
   KEGG R09503; MetaNetX MNXR112923

4726. photosystem II, EC 1.10.3.9
   2 H2O, water [chloroplast] + 4 H+, proton [chloroplast] + 4 Photon [chloroplast] + 2 Plastoquinone-9 [chloroplast] + 0.00847227 prot_G00024 [chloroplast] + 0.00585607 prot_G00137 [chloroplast] + 0.00852701 prot_G00232 [chloroplast] + 0.0043989 prot_G00284 [chloroplast] + 0.00411388 prot_G00503 [chloroplast] + 0.00354605 prot_G00579 [chloroplast] + 0.0105973 prot_G00800 [chloroplast] + 0.00334461 prot_G00816 [chloroplast] + 0.00747528 prot_G01199 [chloroplast] + 0.0118793 prot_G01575 [chloroplast] + 0.0266649 prot_G01698 [chloroplast] + 0.0170967 prot_G01717 [chloroplast] + 0.0033811 prot_G01765 [chloroplast] + 0.0144323 prot_P56761 [chloroplast] + 0.00342562 prot_P56779 [chloroplast] + 0.00150243 prot_P56781 [chloroplast] + 0.0025454 prot_P56782 [chloroplast] + 0.00239724 prot_P56790 [chloroplast] + 0.00163125 prot_P60129 [chloroplast] + 0.00139477 prot_P61839 [chloroplast] + 0.00161446 prot_P62095 [chloroplast] + 0.00152104 prot_P62100 [chloroplast] + 0.00138054 prot_P62109 [chloroplast] + 0.00172321 prot_P62113 [chloroplast] -> O2, oxygen [chloroplast] + 4 H+, proton [thylakoidLumen] + 2 Plastoquinol-9 [chloroplast]
   Genes: ATTanz_1_CG10110 and ATTanz_1_CG10540 and ATTanz_1_CG11150 and ATTanz_1_CG11360 and ATTanz_1_1G15490 and ATTanz_1_1G42390 and ATTanz_1_1G59910 and ATTanz_1_1G70640 and ATTanz_1_2G14190 and ATTanz_1_2G29960 and ATTanz_1_3G30260 and ATTanz_1_3G46540 and ATTanz_1_4G14150 and AtCg00070 and AtCg00080 and AtCg00220 and AtCg00270 and AtCg00300 and AtCg00550 and AtCg00560 and AtCg00570 and AtCg00580 and AtCg00690 and AtCg00700
   KEGG R09503; MetaNetX MNXR112923

4727. photosystem II, EC 1.10.3.9
   2 H2O, water [chloroplast] + 4 H+, proton [chloroplast] + 4 Photon [chloroplast] + 2 Plastoquinone-9 [chloroplast] + 0.00847227 prot_G00024 [chloroplast] + 0.00585607 prot_G00137 [chloroplast] + 0.00852701 prot_G00232 [chloroplast] + 0.0043989 prot_G00284 [chloroplast] + 0.00411388 prot_G00503 [chloroplast] + 0.00354605 prot_G00579 [chloroplast] + 0.0105973 prot_G00800 [chloroplast] + 0.00334461 prot_G00816 [chloroplast] + 0.00747528 prot_G01199 [chloroplast] + 0.0106965 prot_G01588 [chloroplast] + 0.0266649 prot_G01619 [chloroplast] + 0.0033811 prot_G01636 [chloroplast] + 0.0170967 prot_G01673 [chloroplast] + 0.0144323 prot_P56761 [chloroplast] + 0.00342562 prot_P56779 [chloroplast] + 0.00150243 prot_P56781 [chloroplast] + 0.0025454 prot_P56782 [chloroplast] + 0.00239724 prot_P56790 [chloroplast] + 0.00163125 prot_P60129 [chloroplast] + 0.00139477 prot_P61839 [chloroplast] + 0.00161446 prot_P62095 [chloroplast] + 0.00152104 prot_P62100 [chloroplast] + 0.00138054 prot_P62109 [chloroplast] + 0.00172321 prot_P62113 [chloroplast] -> O2, oxygen [chloroplast] + 4 H+, proton [thylakoidLumen] + 2 Plastoquinol-9 [chloroplast]
   Genes: ATTanz_1_CG10360 and ATTanz_1_CG10500 and ATTanz_1_CG11040 and ATTanz_1_CG11250 and ATTanz_1_1G15490 and ATTanz_1_1G42390 and ATTanz_1_1G59910 and ATTanz_1_1G70640 and ATTanz_1_2G14190 and ATTanz_1_2G29960 and ATTanz_1_3G30260 and ATTanz_1_3G46540 and ATTanz_1_4G14150 and AtCg00070 and AtCg00080 and AtCg00220 and AtCg00270 and AtCg00300 and AtCg00550 and AtCg00560 and AtCg00570 and AtCg00580 and AtCg00690 and AtCg00700
   KEGG R09503; MetaNetX MNXR112923

4728. photosystem II, EC 1.10.3.9
   2 H2O, water [chloroplast] + 4 H+, proton [chloroplast] + 4 Photon [chloroplast] + 2 Plastoquinone-9 [chloroplast] + 0.00847227 prot_G00024 [chloroplast] + 0.00585607 prot_G00137 [chloroplast] + 0.00852701 prot_G00232 [chloroplast] + 0.0043989 prot_G00284 [chloroplast] + 0.00411388 prot_G00503 [chloroplast] + 0.00354605 prot_G00579 [chloroplast] + 0.0105973 prot_G00800 [chloroplast] + 0.00334461 prot_G00816 [chloroplast] + 0.00747528 prot_G01199 [chloroplast] + 0.0106965 prot_G01588 [chloroplast] + 0.0170967 prot_G01601 [chloroplast] + 0.0266649 prot_G01619 [chloroplast] + 0.0033811 prot_G01664 [chloroplast] + 0.0144323 prot_P56761 [chloroplast] + 0.00342562 prot_P56779 [chloroplast] + 0.00150243 prot_P56781 [chloroplast] + 0.0025454 prot_P56782 [chloroplast] + 0.00239724 prot_P56790 [chloroplast] + 0.00163125 prot_P60129 [chloroplast] + 0.00139477 prot_P61839 [chloroplast] + 0.00161446 prot_P62095 [chloroplast] + 0.00152104 prot_P62100 [chloroplast] + 0.00138054 prot_P62109 [chloroplast] + 0.00172321 prot_P62113 [chloroplast] -> O2, oxygen [chloroplast] + 4 H+, proton [thylakoidLumen] + 2 Plastoquinol-9 [chloroplast]
   Genes: ATTanz_1_CG10360 and ATTanz_1_CG10500 and ATTanz_1_CG11030 and ATTanz_1_CG11260 and ATTanz_1_1G15490 and ATTanz_1_1G42390 and ATTanz_1_1G59910 and ATTanz_1_1G70640 and ATTanz_1_2G14190 and ATTanz_1_2G29960 and ATTanz_1_3G30260 and ATTanz_1_3G46540 and ATTanz_1_4G14150 and AtCg00070 and AtCg00080 and AtCg00220 and AtCg00270 and AtCg00300 and AtCg00550 and AtCg00560 and AtCg00570 and AtCg00580 and AtCg00690 and AtCg00700
   KEGG R09503; MetaNetX MNXR112923

4729. photosystem II, EC 1.10.3.9
   2 H2O, water [chloroplast] + 4 H+, proton [chloroplast] + 4 Photon [chloroplast] + 2 Plastoquinone-9 [chloroplast] + 0.00847227 prot_G00024 [chloroplast] + 0.00585607 prot_G00137 [chloroplast] + 0.00852701 prot_G00232 [chloroplast] + 0.0043989 prot_G00284 [chloroplast] + 0.00411388 prot_G00503 [chloroplast] + 0.00354605 prot_G00579 [chloroplast] + 0.0105973 prot_G00800 [chloroplast] + 0.00334461 prot_G00816 [chloroplast] + 0.00747528 prot_G01199 [chloroplast] + 0.0033811 prot_G01568 [chloroplast] + 0.0106965 prot_G01588 [chloroplast] + 0.0266649 prot_G01619 [chloroplast] + 0.0167511 prot_G01767 [chloroplast] + 0.0144323 prot_P56761 [chloroplast] + 0.00342562 prot_P56779 [chloroplast] + 0.00150243 prot_P56781 [chloroplast] + 0.0025454 prot_P56782 [chloroplast] + 0.00239724 prot_P56790 [chloroplast] + 0.00163125 prot_P60129 [chloroplast] + 0.00139477 prot_P61839 [chloroplast] + 0.00161446 prot_P62095 [chloroplast] + 0.00152104 prot_P62100 [chloroplast] + 0.00138054 prot_P62109 [chloroplast] + 0.00172321 prot_P62113 [chloroplast] -> O2, oxygen [chloroplast] + 4 H+, proton [thylakoidLumen] + 2 Plastoquinol-9 [chloroplast]
   Genes: ATTanz_1_CG10360 and ATTanz_1_CG10500 and ATTanz_1_CG10940 and ATTanz_1_CG11350 and ATTanz_1_1G15490 and ATTanz_1_1G42390 and ATTanz_1_1G59910 and ATTanz_1_1G70640 and ATTanz_1_2G14190 and ATTanz_1_2G29960 and ATTanz_1_3G30260 and ATTanz_1_3G46540 and ATTanz_1_4G14150 and AtCg00070 and AtCg00080 and AtCg00220 and AtCg00270 and AtCg00300 and AtCg00550 and AtCg00560 and AtCg00570 and AtCg00580 and AtCg00690 and AtCg00700
   KEGG R09503; MetaNetX MNXR112923

4730. photosystem II, EC 1.10.3.9
   2 H2O, water [chloroplast] + 4 H+, proton [chloroplast] + 4 Photon [chloroplast] + 2 Plastoquinone-9 [chloroplast] + 0.00847227 prot_G00024 [chloroplast] + 0.00585607 prot_G00137 [chloroplast] + 0.00852701 prot_G00232 [chloroplast] + 0.0043989 prot_G00284 [chloroplast] + 0.00411388 prot_G00503 [chloroplast] + 0.00354605 prot_G00579 [chloroplast] + 0.0105973 prot_G00800 [chloroplast] + 0.00334461 prot_G00816 [chloroplast] + 0.00747528 prot_G01199 [chloroplast] + 0.0106965 prot_G01588 [chloroplast] + 0.0266649 prot_G01619 [chloroplast] + 0.0170967 prot_G01639 [chloroplast] + 0.0033811 prot_G01765 [chloroplast] + 0.0144323 prot_P56761 [chloroplast] + 0.00342562 prot_P56779 [chloroplast] + 0.00150243 prot_P56781 [chloroplast] + 0.0025454 prot_P56782 [chloroplast] + 0.00239724 prot_P56790 [chloroplast] + 0.00163125 prot_P60129 [chloroplast] + 0.00139477 prot_P61839 [chloroplast] + 0.00161446 prot_P62095 [chloroplast] + 0.00152104 prot_P62100 [chloroplast] + 0.00138054 prot_P62109 [chloroplast] + 0.00172321 prot_P62113 [chloroplast] -> O2, oxygen [chloroplast] + 4 H+, proton [thylakoidLumen] + 2 Plastoquinol-9 [chloroplast]
   Genes: ATTanz_1_CG10360 and ATTanz_1_CG10500 and ATTanz_1_CG10930 and ATTanz_1_CG11360 and ATTanz_1_1G15490 and ATTanz_1_1G42390 and ATTanz_1_1G59910 and ATTanz_1_1G70640 and ATTanz_1_2G14190 and ATTanz_1_2G29960 and ATTanz_1_3G30260 and ATTanz_1_3G46540 and ATTanz_1_4G14150 and AtCg00070 and AtCg00080 and AtCg00220 and AtCg00270 and AtCg00300 and AtCg00550 and AtCg00560 and AtCg00570 and AtCg00580 and AtCg00690 and AtCg00700
   KEGG R09503; MetaNetX MNXR112923

4731. photosystem II, EC 1.10.3.9
   2 H2O, water [chloroplast] + 4 H+, proton [chloroplast] + 4 Photon [chloroplast] + 2 Plastoquinone-9 [chloroplast] + 0.00847227 prot_G00024 [chloroplast] + 0.00585607 prot_G00137 [chloroplast] + 0.00852701 prot_G00232 [chloroplast] + 0.0043989 prot_G00284 [chloroplast] + 0.00411388 prot_G00503 [chloroplast] + 0.00354605 prot_G00579 [chloroplast] + 0.0105973 prot_G00800 [chloroplast] + 0.00334461 prot_G00816 [chloroplast] + 0.00747528 prot_G01199 [chloroplast] + 0.0118793 prot_G01589 [chloroplast] + 0.0266649 prot_G01698 [chloroplast] + 0.0170967 prot_G01717 [chloroplast] + 0.0033811 prot_G01740 [chloroplast] + 0.0144323 prot_P56761 [chloroplast] + 0.00342562 prot_P56779 [chloroplast] + 0.00150243 prot_P56781 [chloroplast] + 0.0025454 prot_P56782 [chloroplast] + 0.00239724 prot_P56790 [chloroplast] + 0.00163125 prot_P60129 [chloroplast] + 0.00139477 prot_P61839 [chloroplast] + 0.00161446 prot_P62095 [chloroplast] + 0.00152104 prot_P62100 [chloroplast] + 0.00138054 prot_P62109 [chloroplast] + 0.00172321 prot_P62113 [chloroplast] -> O2, oxygen [chloroplast] + 4 H+, proton [thylakoidLumen] + 2 Plastoquinol-9 [chloroplast]
   Genes: ATTanz_1_CG10300 and ATTanz_1_CG10540 and ATTanz_1_CG11150 and ATTanz_1_CG11160 and ATTanz_1_1G15490 and ATTanz_1_1G42390 and ATTanz_1_1G59910 and ATTanz_1_1G70640 and ATTanz_1_2G14190 and ATTanz_1_2G29960 and ATTanz_1_3G30260 and ATTanz_1_3G46540 and ATTanz_1_4G14150 and AtCg00070 and AtCg00080 and AtCg00220 and AtCg00270 and AtCg00300 and AtCg00550 and AtCg00560 and AtCg00570 and AtCg00580 and AtCg00690 and AtCg00700
   KEGG R09503; MetaNetX MNXR112923

4732. photosystem II, EC 1.10.3.9
   2 H2O, water [chloroplast] + 4 H+, proton [chloroplast] + 4 Photon [chloroplast] + 2 Plastoquinone-9 [chloroplast] + 0.00847227 prot_G00024 [chloroplast] + 0.00585607 prot_G00137 [chloroplast] + 0.00852701 prot_G00232 [chloroplast] + 0.0043989 prot_G00284 [chloroplast] + 0.00411388 prot_G00503 [chloroplast] + 0.00354605 prot_G00579 [chloroplast] + 0.0105973 prot_G00800 [chloroplast] + 0.00334461 prot_G00816 [chloroplast] + 0.00747528 prot_G01199 [chloroplast] + 0.0118793 prot_G01575 [chloroplast] + 0.0170967 prot_G01639 [chloroplast] + 0.0033811 prot_G01684 [chloroplast] + 0.0266649 prot_G01698 [chloroplast] + 0.0144323 prot_P56761 [chloroplast] + 0.00342562 prot_P56779 [chloroplast] + 0.00150243 prot_P56781 [chloroplast] + 0.0025454 prot_P56782 [chloroplast] + 0.00239724 prot_P56790 [chloroplast] + 0.00163125 prot_P60129 [chloroplast] + 0.00139477 prot_P61839 [chloroplast] + 0.00161446 prot_P62095 [chloroplast] + 0.00152104 prot_P62100 [chloroplast] + 0.00138054 prot_P62109 [chloroplast] + 0.00172321 prot_P62113 [chloroplast] -> O2, oxygen [chloroplast] + 4 H+, proton [thylakoidLumen] + 2 Plastoquinol-9 [chloroplast]
   Genes: ATTanz_1_CG10110 and ATTanz_1_CG10540 and ATTanz_1_CG10930 and ATTanz_1_CG11570 and ATTanz_1_1G15490 and ATTanz_1_1G42390 and ATTanz_1_1G59910 and ATTanz_1_1G70640 and ATTanz_1_2G14190 and ATTanz_1_2G29960 and ATTanz_1_3G30260 and ATTanz_1_3G46540 and ATTanz_1_4G14150 and AtCg00070 and AtCg00080 and AtCg00220 and AtCg00270 and AtCg00300 and AtCg00550 and AtCg00560 and AtCg00570 and AtCg00580 and AtCg00690 and AtCg00700
   KEGG R09503; MetaNetX MNXR112923

Subsystem: Lightreactions